A KEGG organism pathway
Organism: Methanococcus maripaludis C5 (Prokaryotes > Archaea > Methanobacteriota > Methanococcus)
Genes are placed on KEGG's reference pathway by orthology. The organism may not use every step.

Interactions and regulation (reference wiring, genes placed by orthology)
* Key: -> activation, -| inhibition, => induced expression, =| repressed expression, --- binding, -+- dissociation, ..> indirect effect, -/- lost interaction, ... state change.
* MmarC5_0734 [cheA] -> MmarC5_0740 [cheY]; MmarC5_0733 [cheB] (phosphorylation)
* MmarC5_0733 [cheB] -> MmarC5_0736 [mcp] group (MmarC5_0736 [mcp], MmarC5_0842 [mcp], MmarC5_1224 [mcp], MmarC5_1225 [mcp], MmarC5_1296 [mcp], MmarC5_1544 [mcp], MmarC5_1594 [mcp]) (demethylation, inhibition)
* MmarC5_0736 [mcp] group -> the complex of MmarC5_0732 [cheW] + MmarC5_0734 [cheA]
* MmarC5_0740 [cheY] -+- MmarC5_0738 [cheC]/MmarC5_0739 [cheC]
* MmarC5_0738 [cheC]/MmarC5_0739 [cheC] --- MmarC5_0735 [cheD]
* MmarC5_0735 [cheD] -> MmarC5_0736 [mcp] group
* MmarC5_0737 [cheR] -> MmarC5_0736 [mcp] group (methylation, inhibition)

Genes
* MmarC5_0736: methyl-accepting chemotaxis sensory transducer [K03406]
* MmarC5_0842: methyl-accepting chemotaxis sensory transducer [K03406]
* MmarC5_1224: methyl-accepting chemotaxis sensory transducer [K03406]
* MmarC5_1225: histidine kinase, HAMP region domain protein [K03406]
* MmarC5_1296: methyl-accepting chemotaxis sensory transducer [K03406]
* MmarC5_1544: methyl-accepting chemotaxis sensory transducer [K03406]
* MmarC5_1594: methyl-accepting chemotaxis sensory transducer [K03406]
* MmarC5_0734: CheA signal transduction histidine kinase [K03407; EC 2.7.13.3]
* MmarC5_0732: putative CheW protein [K03408]
* MmarC5_0740: response regulator receiver protein [K03413]
* MmarC5_0738: CheC, inhibitor of MCP methylation [K03410]
* MmarC5_0739: CheC, inhibitor of MCP methylation [K03410]
* MmarC5_0733: response regulator receiver modulated CheB methylesterase [K03412; EC 3.1.1.61, 3.5.1.44]
* MmarC5_0735: CheD [K03411; EC 3.5.1.44]
* MmarC5_0737: Protein-glutamate O-methyltransferase [K00575; EC 2.1.1.80]

Name of this pathway: Bacterial chemotaxis - Methanococcus maripaludis C5
KEGG pathway mmq02030
Class: Cellular Processes > Cell motility

Chemotaxis is the process by which cells sense chemical gradients in their environment and then move towards more favorable conditions. In chemotaxis, events at the receptors control autophosphorylation of the CheA histidine kinase, and the phosphohistidine is the substrate for the response regulator CheY, which catalyzes the transfer of the phosphoryl group to a conserved aspartate. The resulting CheY-P can interact with the switch mechanism in the motor. This interaction causes a change in behavior, such as in direction or speed of rotation of flagella.
